iFLAV (SBGlab/iFLAV), a genome-scale metabolic model of Pseudomonas putida KT2440: subsystems with one or two reactions
The model file names no subsystems; reactions are grouped by the subsystem or pathway that their identifiers have in BiGG, VMH, KEGG or MetaCyc, so a group may be only a fragment of its pathway.

Benzoate degradation
- Coenzyme_A + 3 Oxoadipyl CoA => Acetyl_CoA + Succinyl_CoA in the cytosol. 3 oxoadipyl CoA thiolase (EC 2.3.1.16, 2.3.1.174), encoded by PP_3280 or PP_1377.

Cofactor and Prosthetic Group Biosynthesis, Thiamine Metabolism
- 4 Hydroxy benzyl alcohol + NAD+ <=> 4_Hydroxybenzaldehyde + H + Nicotinamide adenine dinucleotide reduced in the cytosol. 4 hydroxy benzyl alcohol dehydrogenase, no gene assigned.

Propanoate metabolism
- ATP + Coenzyme_A + Propionate n C30 => AMP + Propanoyl_CoA + Diphosphate in the cytosol. acetyl CoA synthase propionate (EC 6.2.1.17), encoded by PP_2351.
- Coenzyme_A + S Methylmalonate semialdehyde + NAD+ => CO2 + Nicotinamide adenine dinucleotide reduced + Propanoyl_CoA in the cytosol. S Methylmalonate semialdehydeNAD oxidoreductase CoA propanoylating (EC 1.2.1.27), encoded by PP_4667.

Methionine and cysteine metabolism
- S Adenosyl L homocysteine + H2O <=> Adenosine + L_Homocysteine in the cytosol. adenosylhomocysteinase, encoded by PP_4976.

Redox Metabolism
- Formaldehyde + H2O + NAD+ => Formate + 2 H + Nicotinamide adenine dinucleotide reduced in the cytosol. aldehyde dehydrogenase formaldehyde NAD (EC 1.2.1.46), encoded by PP_0328 or PP_3970.

Other Amino Acid Metabolism
- acetamide + H2O => Acetate + Ammonium in the cytosol. amidase (EC 3.5.1.4), encoded by PP_3846.
- Choline + NAD+ => Betaine_aldehyde + H + Nicotinamide adenine dinucleotide reduced in the cytosol. choline dehydrogenase (EC 1.1.1, 1.1.1.1), encoded by PP_5064.

beta-Alanine metabolism
- L_Carnosine + H2O => beta_Alanine + L_Histidine in the cytosol. Nalpha beta alanyl L histidine hydrolase IR, encoded by PP_3844 or PP_0203.
- beta_Alanine + Pyruvate <=> L_Alanine + Malonate_semialdehyde in the cytosol. B alanine pyruvate aminotransferase (EC 2.6.1.18), encoded by PP_0596.

Biomass and maintenance functions
- ATP + H2O => ADP + H + Phosphate in the cytosol. ATP maintenance requirement (EC 3.6.1.15, 3.6.1.3, 3.6.1.5), no gene assigned.
- ATP + H2O => ADP + H + Phosphate in the cytosol. nucleoside triphosphatase ATP (EC 3.6.1.15, 3.6.1.3, 3.6.1.5), encoded by PP_4903.

Biotin metabolism
- ATP + Biotin + H => Biotinyl 5 AMP + Diphosphate in the cytosol. biotin acetyl CoA carboxylase ligase (EC 6.2.1.11, 6.3.4.10, 6.3.4.11), encoded by PP_0437.

ROS Detoxification
- 2 H + 2 Superoxide_anion => Hydrogen_peroxide + O2 in the cytosol. superoxide dismutase (EC 1.15.1.1), encoded by PP_0915 or PP_0946.
- 2 Hydrogen_peroxide => 2 H2O + O2 in the cytosol. catalase (EC 1.11.1.21, 1.11.1.6), encoded by PP_0115 or PP_3668.

Sulfite metabolism
- Hydrogen_cyanide + Thiosulfate => H + Sulfite + Thiocyanate in the cytosol. Cyanide sulfurtransferase (EC 2.8.1.1), encoded by PP_0398 or PP_4907 or PP_5118.

Pyrimidine metabolism
- CTP + H2O + H => Ammonium + UTP in the cytosol. dCTP deaminase (EC 3.5.4.13), encoded by PP_1100.

Folate biosynthesis
- 2 Amino 4 hydroxy 6 hydroxymethyl 7 8 dihydropteridine + 4_Aminobenzoate => Dihydropteroate + H2O in the cytosol. dihydropteroate synthase, encoded by PP_4717.

Formaldehyde Metabolism
- 2 Formaldehyde + H2O <=> Formate + H + Methanol in the cytosol. formaldehyde dismutase, encoded by PP_0328.

Methane metabolism
- Formate + NAD+ => CO2 + Nicotinamide adenine dinucleotide reduced in the cytosol. formate dehydrogenase (EC 1.2.1.2), encoded by (PP_2183 and PP_2184 and PP_2185 and PP_2186) or (PP_0489 and PP_0490 and PP_0491 and PP_0492).

Glycogen and sucrose metabolism
- 4 ADPglucose => 4 ADP + glycogen 4 units linear glucan + 4 H in the cytosol. glycogen synthase ADPGlc 4 units, encoded by PP_4050.

Glycerolipid metabolism
- D_Glyceraldehyde + H2O + NAD+ <=> R Glycerate + 2 H + Nicotinamide adenine dinucleotide reduced in the cytosol. D Glyceraldehyde dehydrogenase (EC 1.2.1.3), encoded by PP_0545 or PP_2694.

Glyoxylate and dicarboxylate metabolism
- Glycolate + O2 => Glyoxylate + Hydrogen_peroxide in the cytosol. Glycolate oxidase (EC 1.1.3.15), encoded by PP_3745 and PP_3746 and PP_3747.

Thiamine metabolism
- Glycine + H2O + O2 => Glyoxylate + Hydrogen_peroxide + Ammonium in the cytosol. glycine oxidase, encoded by PP_0612.

Purine metabolism
- Guanosine + H2O => Guanine + D_Ribose in the cytosol. gnnuc (EC 3.2.2.1, 3.2.2.8), encoded by PP_2460.

Glutathione metabolism
- 2 Reduced_glutathione + Hydrogen_peroxide => Oxidized_glutathione + 2 H2O in the cytosol. glutathione peridoxase (EC 1.11.1.9), encoded by PP_1874 or PP_1686 or PP_0777.
- 5_Oxoproline + ATP + 2 H2O => ADP + L_Glutamate + H + Phosphate in the cytosol. 5 Oxoproline amidohydrolase ATP hydrolysing ir, encoded by PP_3515 and PP_3514.

Fatty acid oxidation
- Hexadecenoyl CoA n C161CoA => trans Hexadec 2 enoyl CoA in the cytosol. hexadecenoyl coa cis trans isomerization, encoded by PP_2136.

Terpenoid backbone biosynthesis
- Hydroxymethylglutaryl_CoA => Acetoacetate + Acetyl_CoA in the cytosol. hydroxymethylglutaryl CoA lyase (EC 4.1.3.4), encoded by PP_3540.

Heme Degradation
- 5 H + 3 Nicotinamide adenine dinucleotide phosphate reduced + 3 O2 + Protoheme => Biliverdin + Carbon_monoxide + Fe2 + 3 H2O + 3 NADP+ in the cytosol. Heme oxygenase 1 (EC 1.14.99.3), encoded by PP_1005 or PP_2582.

Amino acids and related molecules
- H2O + L_Isoleucine + NAD+ <=> S 3 Methyl 2 oxopentanoate + H + Nicotinamide adenine dinucleotide reduced + Ammonium in the cytosol. Valine dehydrogenase (EC 1.4.1.20, 1.4.1.9), encoded by PP_4617.

Nucleotide Metabolism
- 5_Methylcytosine + H2O + H => Ammonium + Thymine in the cytosol. 5 Methylcytosine aminohydrolase (EC 3.5.4.1), encoded by PP_3189.

Inositol Metabolism
- Coenzyme_A + Malonate_semialdehyde + NAD+ => Acetyl_CoA + CO2 + Nicotinamide adenine dinucleotide reduced in the cytosol. methylmalonate semialdehyde dehydrogenase malonic semialdehyde (EC 1.2.1, 1.2.1.18, 1.2.1.27), encoded by PP_0597.

Central Metabolism
- Acetoacetate + Succinyl_CoA => Acetoacetyl_CoA + Succinate in the cytosol. 3 oxoacid CoA transferase Succinyl CoA acetoacetate (EC 2.8.3.5), encoded by PP_3122 and PP_3123.

Cofactor biosynthesis: Vitamin B12
- H + Precorrin_8 => Hydrogenobyrinate in the cytosol. precorrin 8X methylmutase (EC 5.4.99.61), encoded by PP_4828.
- S Adenosyl L methionine + H2O + Precorrin_5 => Acetate + S Adenosyl L homocysteine + H + Precorrin_6A in the cytosol. Precorrin 5 Precorrin 6X (EC 2.1.1.152), encoded by PP_3763.

Gluconeogenesis
- H + Lipoamide + Pyruvate => S_Acetyldihydrolipoamide + CO2 in the cytosol. pyruvate dehydrogenase lipoamide (EC 1.2.4.1), encoded by PP_0339.
- S_Acetyldihydrolipoamide + Coenzyme_A <=> Acetyl_CoA + Dihydrolipoamide in the cytosol. pyruvate dehydrogenase dihydrolipoamide reversible (EC 2.3.1.12, 2.3.1.168), encoded by PP_0338.

Aromatic Compounds Degradation, Homogentisate pathway
- O2 + L_Phenylalanine + Tetrahydromonapterin => Dihydromonapterin + H2O + L_Tyrosine in the cytosol. L Phenylalanine tetrahydrobiopterinoxygen oxidoreductase Tetrahydromonapterin, encoded by PP_4490 and PP_4491.

Respiration
- ATP + Diphosphate <=> ADP + Inorganic_triphosphate in the cytosol. polyphosphate kinase, encoded by PP_5217.
- ATP + Phosphate <=> ADP + Diphosphate in the cytosol. polyphosphate kinase, encoded by PP_5217.

Inorganic polyphosphates metabolism
- 47 GDP + Polyphosphate 50 => 47 GTP + Inorganic_triphosphate in the cytosol. polyphosphate utilization GDP dependent, encoded by PP_5217.
- 47 ATP + Inorganic_triphosphate <=> 47 ADP + Polyphosphate 50 in the cytosol. polyphosphate kinase PolyP synthesis, encoded by PP_5217.

Purine synthesis
- ATP + Glycine + 5 Phospho beta D ribosylamine => ADP + N1 5 Phospho D ribosyl glycinamide + H + Phosphate in the cytosol. phosphoribosylglycinamide synthetase, encoded by PP_4823.

Nucleotides
- ATP + H + Sulfate => Adenosine 5 phosphosulfate + Diphosphate in the cytosol. sulfate adenylyltransferase (EC 2.7.7.4), encoded by PP_1303 and PP_1304.

Cofactor and Prosthetic Group Metabolism
- Hydrogen_peroxide + Reduced_thioredoxin => 2 H2O + Oxidized_thioredoxin in the cytosol. hydrogen peroxide reductase thioredoxin (EC 1.11.1.15, 1.11.1.16), encoded by (PP_1235 and PP_5215) or (PP_1235 and PP_0510) or (PP_1235 and PP_5069).

UREA CYCLE
- H2O + 2 H + Urea => CO2 + 2 Ammonium in the cytosol. urease (EC 3.5.1.5), encoded by PP_2843 and PP_2844 and PP_2845 and PP_2842 and PP_2846 and PP_2848 and PP_2849 and PP_2847.